One subsystem of AGORA2 Enterococcus faecalis B3126, a genome-scale metabolic model of Enterococcus faecalis B3126, version 2.01: 22 reactions and 17 genes.

reaction | equation | compartment | EC | gene rule | PMID
4-amino-4-deoxychorismate synthase | chorismate + L-glutamine => 4-amino-4-deoxychorismate + L-glutamate | cytosol | 2.6.1.85 | - | -
4-aminobenzoate synthase | 4-amino-4-deoxychorismate => 4-Aminobenzoate + proton + Pyruvate | cytosol | 4.1.3.38 | - | -
dihydropteroate synthase | 2-Amino-4-hydroxy-6-hydroxymethyl-7,8-dihydropteridine + 4-Aminobenzoate => Dihydropteroate + Water | cytosol | 2.5.1.15 | SAU_RS19400 | -
dihydrofolate synthase | ATP + Dihydropteroate + L-glutamate => ADP + 7,8-Dihydrofolate + proton + hydrogenphosphate | cytosol | 6.3.2.12 | 1157364.3.2735_11_19.peg | -
dihydrofolate reductase | 7,8-Dihydrofolate + Nicotinamide adenine dinucleotide phosphate <=> Folate + Nicotinamide adenine dinucleotide phosphate - reduced | cytosol | 1.5.1.3 | SAU_RS19830 or SAU_RS12105 | -
Dihydrofolate Reductase | 7,8-Dihydrofolate + proton + Nicotinamide adenine dinucleotide phosphate - reduced <=> Nicotinamide adenine dinucleotide phosphate + 5,6,7,8-Tetrahydrofolate | cytosol | 1.5.1.3 | 1157364.3.1551_12.peg or 1157364.3.283_12.peg or 1157364.3.3267_12.peg | -
TetrahydrofolateL-glutamate gamma-ligase (ADP-forming) | ATP + L-glutamate + 5,6,7,8-Tetrahydrofolate => ADP + proton + hydrogenphosphate + Tetrahydrofolyl-[Glu](2) | cytosol | 6.3.2.17 | 1157364.3.2735_11_19.peg | -
Formate-Tetrahydrofolate Ligase | ATP + Formate + 5,6,7,8-Tetrahydrofolate => 10-Formyltetrahydrofolate + ADP + hydrogenphosphate | cytosol | 6.3.2.17 | SAU_RS12805 | -
Folylpolyglutamate Synthetase (10Fthf) | 10-Formyltetrahydrofolate + ATP + 4 L-glutamate => 10-formyltetrahydrofolate-[Glu](5) + ADP + 3 Water + proton + hydrogenphosphate | cytosol | 6.3.2.17 | SAU_RS20305 and SAU_RS20305 | -
Methenyltetrahydrofolate Cyclohydrolase | Water + 5,10-Methenyltetrahydrofolate <=> 10-Formyltetrahydrofolate + proton | cytosol | 3.5.4.9 | SAU_RS12805 or (SAU_RS09135 and SAU_RS09135) | -
dihydropteroate synthase | 2-Amino-4-hydroxy-6-hydroxymethyl-7,8-dihydropteridine diphosphate + 4-Aminobenzoate => Dihydropteroate + Diphosphate | cytosol | 2.5.1.15 | 1157364.3.3106.peg | -
alkaline phosphatase (Dihydroneopterin) | 7,8-dihydroneopterin 3-triphosphate(4-) + 3 Water => Dihydroneopterin + 2 proton + 3 hydrogenphosphate | cytosol | 3.1.3.1 | SAU_RS18055 | -
dihydroneopterin aldolase | Dihydroneopterin => 2-Amino-4-hydroxy-6-hydroxymethyl-7,8-dihydropteridine + glycolaldehyde | cytosol | 4.1.2.25 | 1157364.3.3110_7.peg | -
2-amino-4-hydroxy-6-hydroxymethyldihydropteridine diphosphokinase | 2-Amino-4-hydroxy-6-hydroxymethyl-7,8-dihydropteridine + ATP => 2-Amino-4-hydroxy-6-hydroxymethyl-7,8-dihydropteridine diphosphate + AMP + proton | cytosol | 2.7.6.3 | 1157364.3.3109.peg | -
Meso-diaminopimelate D-dehydrogenase | meso-2,6-Diaminoheptanedioate + Water + Nicotinamide adenine dinucleotide phosphate <=> proton + L-2-Amino-6-oxopimelate + Nicotinamide adenine dinucleotide phosphate - reduced + Ammonium | cytosol | 1.4.1.16 | 1157364.3.1483.peg | -
5-Formethyltetrahydrofolate Cyclo-Ligase | 5-formyltetrahydrofolate(2-) + ATP => ADP + 5,10-Methenyltetrahydrofolate + hydrogenphosphate | cytosol | 6.3.3.2 | SAU_RS17450 | -
Methylenetetrahydrofolate Dehydrogenase (NADP) | 5,10-Methylenetetrahydrofolate + Nicotinamide adenine dinucleotide phosphate <=> 5,10-Methenyltetrahydrofolate + Nicotinamide adenine dinucleotide phosphate - reduced | cytosol | 1.5.1.5 | SAU_RS09135 and SAU_RS09135 | -
methylenetetrahydrofolate reductase NADPH2 | 5-Methyltetrahydrofolate + Nicotinamide adenine dinucleotide phosphate <=> 2 proton + 5,10-Methylenetetrahydrofolate + Nicotinamide adenine dinucleotide phosphate - reduced | cytosol | 1.5.1.20 | - | -
GTP 7, 8-8, 9-Dihydrolase | GTP + Water => Formamidopyrimidine nucleoside triphosphate | cytosol | 3.5.4.16 | SAU_RS19410 | -
Formamidopyrimidine Nucleoside Triphosphate 7, 8-8, 9-Dihydrolase | Formamidopyrimidine nucleoside triphosphate + Water => 2,5-Diaminopyrimidine nucleoside triphosphate + Formate + proton | cytosol | 3.5.4.16 | SAU_RS19410 | -
GTP 7, 8-8, 9-Dihydrolase | 2,5-Diaminopyrimidine nucleoside triphosphate => 2,5-Diamino-6-(5-triphosphoryl-3,4-trihydroxy-2-oxopentyl)- amino-4-oxopyrimidine | cytosol | 3.5.4.16 | SAU_RS19410 | -
2-Amino-4-Hydroxy-6- (Erythro-1, 2, 3-Trihydroxypropyl) Dihydropteridine Triphosphate 7, 8-8, 9-Dihydrolase | 7,8-dihydroneopterin 3-triphosphate(4-) + Water => 2,5-Diamino-6-(5-triphosphoryl-3,4-trihydroxy-2-oxopentyl)- amino-4-oxopyrimidine | cytosol | 3.5.4.16 | SAU_RS19410 | -

Subsystem: Folate metabolism